Valine, leucine, and isoleucine metabolism in an organism or community that the file does not name
Subsystem of SRR9222180.asm1 (Gibbons-Lab/2021_microbiome_course_data), a genome-scale metabolic model of an organism or community that the file does not name. It holds 24 reactions and 18 genes.
The model file names no subsystems; reactions are grouped by the subsystem or pathway that their identifiers have in BiGG, VMH, KEGG or MetaCyc, so a group may be only a fragment of its pathway.

1. 3-hydroxyisobutyryl-CoA hydrolase (3HBCOAHL), EC 3.1.2.4
   (S)-3-Hydroxyisobutyryl-CoA + H2O -> 3-Hydroxy-2-methylpropanoate + CoA + H+  (cytosol)
   MetaNetX MNXR137943

2. 3-hydroxyisobutyrate dehydrogenase (HIBDkt), EC 1.1.1.35
   3-Hydroxy-2-methylpropanoate + NAD+ -> H+ + (S)-Methylmalonate semialdehyde + NADH  (cytosol)
   Genes: k141_818_4
   MetaNetX MNXR100633

3. L 3 aminoisobutyrate transaminase (3AIBT2)
   L-Alanine + (S)-Methylmalonate semialdehyde <-> L-3-Amino-isobutanoate + Pyruvate  (cytosol)

4. 2-aceto-2-hydroxybutanoate synthase (ACHBS), EC 2.2.1.6
   2-Oxobutanoate + H+ + Pyruvate -> (S)-2-Aceto-2-hydroxybutanoate + CO2  (cytosol)
   Genes: k141_929_27 or k141_929_28 or (k141_929_27 and k141_929_28)
   Rhea 27654, 27655; KEGG R08648; MetaNetX MNXR95260

5. Ketol-acid reductoisomerase (2-Acetolactate) (KARA2), EC 1.1.1.86
   (S)-2-Aceto-2-hydroxybutanoate + H+ + NADPH <-> (R)-2,3-Dihydroxy-3-methylpentanoate + NADP+  (cytosol)
   Genes: k141_929_26
   Rhea 13493, 13494; MetaNetX MNXR100902

6. Dihydroxy-acid dehydratase (2,3-dihydroxy-3-methylpentanoate) (DHAD2), EC 4.2.1.9
   (R)-2,3-Dihydroxy-3-methylpentanoate -> (S)-3-Methyl-2-oxopentanoate + H2O  (cytosol)
   Genes: k141_800_58
   Rhea 27694, 27695; KEGG R05070; MetaNetX MNXR97359

7. Isoleucine transaminase (ILETA), EC 2.6.1.42
   2-Oxoglutarate + L-Isoleucine <-> (S)-3-Methyl-2-oxopentanoate + L-Glutamate  (cytosol)
   Genes: k141_85_18
   Rhea 24801, 24802; KEGG R02199; MetaNetX MNXR96228

8. Leucine transaminase (LEUTA), EC 2.6.1.42, 2.6.1.6, 2.6.1.67
   2-Oxoglutarate + L-Leucine <-> 4-Methyl-2-oxopentanoate + L-Glutamate  (cytosol)
   Genes: k141_85_18
   Rhea 18321, 18322; KEGG R01090; MetaNetX MNXR96229

9. Leucine transaminase (irreversible) (LEUTAi), EC 2.6.1.42, 2.6.1.6, 2.6.1.67
   4-Methyl-2-oxopentanoate + L-Glutamate -> 2-Oxoglutarate + L-Leucine  (cytosol)
   Genes: k141_556_58
   Rhea 18321, 18322; KEGG R01090; MetaNetX MNXR96229

10. Valine transaminase (VALTA), EC 2.6.1.42, 2.6.1.6
   2-Oxoglutarate + L-Valine <-> 3-Methyl-2-oxobutanoate + L-Glutamate  (cytosol)
   Genes: k141_85_18
   Rhea 24813, 24814; KEGG R01214; MetaNetX MNXR96230

11. 2-isopropylmalate synthase (IPPS), EC 2.3.3.13
   3-Methyl-2-oxobutanoate + Acetyl-CoA + H2O -> 3-Carboxy-3-hydroxy-4-methylpentanoate + CoA + H+  (cytosol)
   Genes: k141_863_1
   Rhea 21524, 21525; KEGG R01213; MetaNetX MNXR100879

12. 2-isopropylmalate hydratase (IPPMIb), EC 4.2.1.33
   2-Isopropylmaleate + H2O <-> 3-Carboxy-3-hydroxy-4-methylpentanoate  (cytosol)
   Genes: k141_977_24 or k141_977_25 or (k141_800_43 and k141_800_44) or (k141_800_43 and k141_977_24) or (k141_977_24 and k141_977_25)
   Rhea 16293, 16294; KEGG R03968; MetaNetX MNXR100826

13. Valine-pyruvate aminotransferase (VPAMTr), EC 2.6.1.66
   3-Methyl-2-oxobutanoate + L-Alanine <-> Pyruvate + L-Valine  (cytosol)
   Genes: k141_384_39
   Rhea 22912, 22913; KEGG R01215; MetaNetX MNXR105217

14. Acetolactate synthase (ACLS), EC 2.2.1.6
   H+ + 2 Pyruvate -> (S)-2-Acetolactate + CO2  (cytosol)
   Genes: k141_1_44 or k141_929_27 or k141_929_28 or (k141_929_27 and k141_929_28)
   Rhea 25249, 25250; KEGG R00226; MetaNetX MNXR95271

15. Ketol-acid reductoisomerase (2,3-dihydroxy-3-methylbutanoate) (KARA1), EC 1.1.1.383, 1.1.1.86
   (R)-2,3-Dihydroxy-3-methylbutanoate + NADP+ <-> (S)-2-Acetolactate + H+ + NADPH  (cytosol)
   Genes: k141_929_26
   Rhea 22068, 22069; KEGG R04439; MetaNetX MNXR97523

16. Acyl CoA dehydrogenase  isobutyryl CoA (ACOADH2), EC 1.3.99.2
   2 Isobutyryl-CoA + O2 -> 2 2-Methylprop-2-enoyl-CoA + 2 H2O  (cytosol)
   MetaNetX MNXR95362

17. Dihydroxy-acid dehydratase (2,3-dihydroxy-3-methylbutanoate) (DHAD1), EC 4.2.1.9
   (R)-2,3-Dihydroxy-3-methylbutanoate -> 3-Methyl-2-oxobutanoate + H2O  (cytosol)
   Genes: k141_800_58
   Rhea 24809, 24810; KEGG R04441; MetaNetX MNXR97358

18. 3-isopropylmalate dehydrogenase (IPMD), EC 1.1.1.85
   3-Carboxy-2-hydroxy-4-methylpentanoate + NAD+ -> 3-Carboxy-4-methyl-2-oxopentanoate + H+ + NADH  (cytosol)
   Genes: k141_977_23
   Rhea 10892, 10893; KEGG R04426; MetaNetX MNXR100878

19. 2-Oxo-4-methyl-3-carboxypentanoate decarboxylation (OMCDC), EC 1.1.1.85
   3-Carboxy-4-methyl-2-oxopentanoate + H+ -> 4-Methyl-2-oxopentanoate + CO2  (cytosol)
   Genes: k141_977_23 (can also be spontaneous)
   Rhea 25078, 25079; KEGG R01652; MetaNetX MNXR102180

20. 3-isopropylmalate dehydratase (IPPMIa), EC 4.2.1.33
   3-Carboxy-2-hydroxy-4-methylpentanoate <-> 2-Isopropylmaleate + H2O  (cytosol)
   Genes: k141_977_25 or (k141_800_43 and k141_800_44) or (k141_800_43 and k141_977_24) or (k141_977_24 and k141_977_25)
   Rhea 10676, 10677; KEGG R04001; MetaNetX MNXR100827

21. Isovaleryl CoA synthetase (IVCS)
   3-Methylbutanoic acid + ATP + CoA -> AMP + Isovaleryl-CoA + Diphosphate  (cytosol)
   Genes: k141_797_25

22. Methylmalonate semialdehyde dehydrogenase (MMSAD1), EC 1.2.1.27
   2-Methyl-3-oxopropanoate + CoA + NAD+ -> CO2 + NADH + Propanoyl-CoA  (cytosol)
   KEGG R00922; MetaNetX MNXR101662

23. L-threonine deaminase (THRD_L), EC 4.3.1.19
   L-Threonine -> 2-Oxobutanoate + Ammonium  (cytosol)
   Genes: k141_1_44 or k141_612_5 or k141_696_15 or k141_929_27 or k141_929_28
   Rhea 22108, 22109; KEGG R00996; MetaNetX MNXR104714

24. Isoleucine biosynthesi step i (ilvg)
   2-Oxobutanoate + Hydroxy ethyl Thiamin diphosphate -> (S)-2-Aceto-2-hydroxybutanoate + Thiamine diphosphate  (cytosol)
   Genes: k141_929_28 or (k141_929_27 and k141_929_28)
   MetaNetX MNXR105294

Genes: k141_929_27, k141_929_28, k141_1_44, k141_800_58, k141_818_4, k141_85_18, k141_977_23, k141_977_25, k141_800_43, k141_800_44, k141_977_24, k141_863_1, k141_797_25, k141_929_26, k141_556_58, k141_612_5, k141_696_15, k141_384_39